One subsystem of AGORA2 Cutibacterium acnes HL082PA1, a genome-scale metabolic model of Cutibacterium acnes HL082PA1, version 2.01: 13 reactions and 12 genes.

1. 3,4-Dihydroxy-2-butanone-4-phosphate synthase, EC 4.1.99.12
   D-ribulose 5-phosphate(2-) => 3,4-dihydroxy-2-butanone 4-phosphate + Formate + proton  (cytosol)
   Genes: 765120.3.1278_6.peg
   MetaNetX MNXR26412

2. riboflavin synthase, EC 2.5.1.9
   4-(1-D-Ribitylamino)-5-aminouracil + 3,4-dihydroxy-2-butanone 4-phosphate => 6,7-Dimethyl-8-(1-D-ribityl)lumazine + 2 Water + hydrogenphosphate  (cytosol)
   Genes: 765120.3.1277_8.peg
   MetaNetX MNXR82301

3. riboflavin synthase, EC 2.5.1.9
   2 6,7-Dimethyl-8-(1-D-ribityl)lumazine => 4-(1-D-Ribitylamino)-5-aminouracil + Riboflavin  (cytosol)
   Genes: 765120.3.1279_10.peg
   MetaNetX MNXR84099

4. Riboflavin Kinase, EC 2.7.1.26
   ATP + Riboflavin => ADP + FMN + proton  (cytosol)
   Genes: 765120.3.1079_17_19.peg
   KEGG R00549; MetaNetX MNXR103429

5. FMN Adenylyltransferase, EC 2.7.7.2
   ATP + FMN + proton => Flavin adenine dinucleotide oxidized + Diphosphate  (cytosol)
   Genes: 765120.3.1079_17_19.peg
   Rhea 17240; KEGG R00161; MetaNetX MNXR95501

6. diaminohydroxyphosphoribosylaminopryrimidine deaminase (25drapp), EC 3.5.4.26
   2,5-Diamino-6-(ribosylamino)-4-(3H)-pyrimidinone 5-phosphate + Water + proton => 5-Amino-6-(5-phosphoribosylamino)uracil + Ammonium  (cytosol)
   Genes: 765120.3.1280_2_5.peg

7. 5-amino-6-(5-phosphoribosylamino)uracil reductase, EC 1.1.1.193
   5-Amino-6-(5-phosphoribosylamino)uracil + proton + Nicotinamide adenine dinucleotide phosphate - reduced => 5-Amino-6-(5-phosphoribitylamino)uracil + Nicotinamide adenine dinucleotide phosphate  (cytosol)
   Genes: 765120.3.1280_2_5.peg
   MetaNetX MNXR745

8. pyrimidine phosphatase, EC 3.1.3.-
   5-Amino-6-(5-phosphoribitylamino)uracil + Water => 4-(1-D-Ribitylamino)-5-aminouracil + hydrogenphosphate  (cytosol)
   MetaNetX MNXR4352

9. Ferroxidase, EC 1.16.3.1
   4 Fe2+ + 4 proton + O2 => 4 Fe3+ + 2 Water  (cytosol)
   Genes: HMPREF9618_RS10535
   MetaNetX MNXR2250

10. GTP cyclohydrolase II, EC 3.5.4.25
   GTP + 3 Water => 2,5-Diamino-6-hydroxy-4-(5-phosphoribosylamino)-pyrimidine + Formate + 2 proton + Diphosphate  (cytosol)
   Genes: 765120.3.1278_6.peg
   MetaNetX MNXR2835

11. diaminohydroxyphosphoribosylaminopyrimidine deaminase, EC 3.5.4.26
   2,5-Diamino-6-hydroxy-4-(5-phosphoribosylamino)-pyrimidine + Water + proton => 5-Amino-6-(5-phosphoribosylamino)uracil + Ammonium  (cytosol)
   Genes: (HMPREF9618_RS05350 or WP_002547749.1) and HMPREF9618_RS05350
   MetaNetX MNXR82287

12. GTP diphosphokinase, EC 2.7.6.5
   ATP + GTP => AMP + Guanosine 3-diphosphate 5-triphosphate + proton  (cytosol)
   Genes: HMPREF9618_RS02890 or WP_002542075.1
   MetaNetX MNXR69192

13. 5-Nucleotidase (dTMP), EC 3.1.3.35, 3.1.3.5, 3.1.3.89
   Water + NMN => hydrogenphosphate + N-Ribosylnicotinamide  (cytosol)
   Genes: HMPREF9618_RS10725 or HMPREF9618_RS10730
   MetaNetX MNXR15016

Genes: 765120.3.1280_2_5.peg, 765120.3.1278_6.peg, HMPREF9618_RS05350, WP_002547749.1, HMPREF9618_RS10535, 765120.3.1079_17_19.peg, HMPREF9618_RS02890, WP_002542075.1, HMPREF9618_RS10725, HMPREF9618_RS10730, 765120.3.1277_8.peg, 765120.3.1279_10.peg

Subsystem: Vitamin B2 metabolism